Vitamin B2 metabolism in Escherichia coli M863
Subsystem of AGORA2 Escherichia coli M863, a genome-scale metabolic model of Escherichia coli M863, version 2.01. It holds 16 reactions and 23 genes.

reaction | equation | compartment | EC | gene rule | PMID
DB4PS: 3,4-Dihydroxy-2-butanone-4-phosphate synthase | D-ribulose 5-phosphate(2-) => 3,4-dihydroxy-2-butanone 4-phosphate + Formate + proton | cytosol | 4.1.99.12 | 656420.3.2261_6.peg | -
RBFSa: riboflavin synthase | 4-(1-D-Ribitylamino)-5-aminouracil + 3,4-dihydroxy-2-butanone 4-phosphate => 6,7-Dimethyl-8-(1-D-ribityl)lumazine + 2 Water + hydrogenphosphate | cytosol | 2.5.1.9 | 656420.3.3603_8.peg | -
RBFSb: riboflavin synthase | 2 6,7-Dimethyl-8-(1-D-ribityl)lumazine => 4-(1-D-Ribitylamino)-5-aminouracil + Riboflavin | cytosol | 2.5.1.9 | 656420.3.113_10.peg | -
RBF5PT: CTP:riboflavin 5-phosphotransferase | CTP + Riboflavin <=> CDP + FMN + proton | cytosol | - | WP_001354982.1 | -
ACP1_FMN_: Acid Phosphatase (FMN) | FMN + Water => hydrogenphosphate + Riboflavin | cytosol | 3.1.3.2 | WP_000114262.1 or WP_000985561.1 | -
RBFK: Riboflavin Kinase | ATP + Riboflavin => ADP + FMN + proton | cytosol | 2.7.1.26 | 656420.3.3986_17_19.peg | -
FMNAT: FMN Adenylyltransferase | ATP + FMN + proton => Flavin adenine dinucleotide oxidized + Diphosphate | cytosol | 2.7.7.2 | 656420.3.3986_17_19.peg | -
FMNRx: FMN reductase | FMN + proton + Nicotinamide adenine dinucleotide - reduced => Reduced FMN + Nicotinamide adenine dinucleotide | cytosol | 1.5.1.29 | ERJG_RS16660 or WP_001028095.1 | -
DHPPDA2: diaminohydroxyphosphoribosylaminopryrimidine deaminase (25drapp) | 2,5-Diamino-6-(ribosylamino)-4-(3H)-pyrimidinone 5-phosphate + Water + proton => 5-Amino-6-(5-phosphoribosylamino)uracil + Ammonium | cytosol | 3.5.4.26 | 656420.3.3602_2_5.peg | -
APRAUR: 5-amino-6-(5-phosphoribosylamino)uracil reductase | 5-Amino-6-(5-phosphoribosylamino)uracil + proton + Nicotinamide adenine dinucleotide phosphate - reduced => 5-Amino-6-(5-phosphoribitylamino)uracil + Nicotinamide adenine dinucleotide phosphate | cytosol | 1.1.1.193 | 656420.3.3602_2_5.peg | -
PMDPHT: pyrimidine phosphatase | 5-Amino-6-(5-phosphoribitylamino)uracil + Water => 4-(1-D-Ribitylamino)-5-aminouracil + hydrogenphosphate | cytosol | 3.1.3.- | WP_001309561.1 | -
FERO: Ferroxidase | 4 Fe2+ + 4 proton + O2 => 4 Fe3+ + 2 Water | cytosol | 1.16.3.1 | ERJG_RS17315 | -
GTPCII: GTP cyclohydrolase II | GTP + 3 Water => 2,5-Diamino-6-hydroxy-4-(5-phosphoribosylamino)-pyrimidine + Formate + 2 proton + Diphosphate | cytosol | 3.5.4.25 | 656420.3.4193.peg | -
DHPPDA: diaminohydroxyphosphoribosylaminopyrimidine deaminase | 2,5-Diamino-6-hydroxy-4-(5-phosphoribosylamino)-pyrimidine + Water + proton => 5-Amino-6-(5-phosphoribosylamino)uracil + Ammonium | cytosol | 3.5.4.26 | (ERJG_RS07050 and ERJG_RS07050) or (ERJG_RS14140 or WP_001354954.1) | -
GTPDPK: GTP diphosphokinase | ATP + GTP => AMP + Guanosine 3-diphosphate 5-triphosphate + proton | cytosol | 2.7.6.5 | ERJG_RS14695 or ERJG_RS10375 | -
NTD5_a: 5-Nucleotidase (dTMP) | Water + NMN => hydrogenphosphate + N-Ribosylnicotinamide | cytosol | 3.1.3.35, 3.1.3.5, 3.1.3.89 | (ERJG_RS02770 or ERJG_RS06710 or ERJG_RS02775) or (ERJG_RS28090 or ERJG_RS09555) | -